1655.52 (emmamglass/PATHGENN): Tyrosine metabolism
Organism: Actinomyces naeslundii
4 reactions and 5 genes.
The model file names no subsystems; reactions are grouped by the subsystem or pathway that their identifiers have in BiGG, VMH, KEGG or MetaCyc, so a group may be only a fragment of its pathway.
Identifiers like blo:BL1090 are KEGG genes, often of other species, which seem to stand in for this genome's matching genes.

1. 3,4-Dihydroxyphenylglycolaldehyde Reductase (rxn38318_c), EC 1.1.1.1
   3,4-Dihydroxymandelaldehyde + NADH + H+ <-> 3,4-Dihydroxyphenylethyleneglycol + NAD  (cytosol)
   Genes: blo:BL1090 or ret:RHE_CH00460 or reh:H16_B1699

2. 3-Fumarylpyruvate Fumarylhydrolase (rxn00801_c), EC 3.7.1.-, 3.7.1.20, 3.7.1.5
   3-Fumarylpyruvate + H2O -> Pyruvate + H+ + Fumarate  (cytosol)
   Genes: bha:BH2000

3. 5-Oxopent-3-ene-1,2,5-tricarboxylate carboxy-lyase (rxn03041_c), EC 4.1.1.68
   5-Carboxy-2-oxohept-3-enedioate + H+ -> 2-Hydroxyhepta-2,4-dienedioate + CO2  (cytosol)
   Genes: tmr:Tmar_1820

4. rxn02885 (rxn02885_c), EC 5.3.2.M1, 5.3.3.-
   2-Oxohept-3-enedioate <-> 2-Hydroxyhepta-2,4-dienedioate  (cytosol)
   Genes: tmr:Tmar_1820